SRR9275282.asm1 (Gibbons-Lab/2021_microbiome_course_data): Alginate biosynthesis
Organism: an organism or community that the file does not name
4 reactions and 2 genes.
The model file names no subsystems; reactions are grouped by the subsystem or pathway that their identifiers have in BiGG, VMH, KEGG or MetaCyc, so a group may be only a fragment of its pathway.

1. GDP mannose 6 dehydrogenase (GDPMANNDH)
   GDP-D-mannose + H2O + 2 NAD+ => GDP D mannuronate + 3 H+ + 2 NADH  (cytosol)
   Genes: k141_144_25

2. Prealginate biosynthesis from KT2440 (PALGSKT)
   5 GDP D mannuronate [cytosol] + H2O [cytosol] => 5 GDP [cytosol] + 5 H+ [periplasm] + Prealginate KT2440 beta 1 4 linked copolymers of beta D mannuronic acid 5 units [periplasm]

3. O Acetylation of Alginate  5 units   acetyl coa dependent (ALGAC5)
   5 Acetyl-CoA [cytosol] + Prealginate KT2440 beta 1 4 linked copolymers of beta D mannuronic acid 5 units [periplasm] => Alginate 5 units of D mannuronate completelly acetylated [periplasm] + 5 CoA [cytosol]
   Genes: k141_227_34

4. Alginate secretion  AlgE dependent (ALGSex6)
   Alginate 5 units of D mannuronate completelly acetylated [periplasm] => Alginate 5 units of D mannuronate completelly acetylated [extracellular space]

Genes: k141_227_34, k141_144_25